One subsystem of SRR9220650.asm1 (Gibbons-Lab/2021_microbiome_course_data), a genome-scale metabolic model of an organism or community that the file does not name: 7 reactions and 8 genes.
The model file names no subsystems; reactions are grouped by the subsystem or pathway that their identifiers have in BiGG, VMH, KEGG or MetaCyc, so a group may be only a fragment of its pathway.

1. Fatty acid  CoA ligase  hexadecanoate, EC 6.2.1.3
   ATP + CoA + Hexadecanoate (n-C16:0) -> AMP + Palmitoyl-CoA (n-C16:0CoA) + Diphosphate  (cytosol)
   Genes: k141_142_160 or k141_142_300 or k141_143_43 or k141_48_83 or k141_61_31 or k141_79_131
   Rhea 30751, 30752; KEGG R01280; MetaNetX MNXR99153

2. Fatty acid  CoA ligase  hexadecenoate
   ATP + CoA + Hexadecenoate (n-C16:1) -> AMP + Hexadecenoyl-CoA (n-C16:1CoA) + Diphosphate  (cytosol)
   Genes: k141_142_160 or k141_142_300 or k141_48_83 or k141_61_31 or k141_79_131
   MetaNetX MNXR99156

3. Fatty acid  CoA ligase  octadecanoate, EC 6.2.1.3
   ATP + CoA + Octadecanoate (n-C18:0) -> AMP + Diphosphate + Stearoyl-CoA (n-C18:0CoA)  (cytosol)
   Genes: k141_142_300 or k141_48_83 or k141_61_31 or k141_79_131
   Rhea 33615, 33616; MetaNetX MNXR99164

4. Fatty acid  CoA ligase  octadecenoate
   ATP + CoA + Octadecenoate (n-C18:1) -> AMP + Octadecenoyl-CoA (n-C18:1CoA) + Diphosphate  (cytosol)
   Genes: k141_105_51 or k141_142_160 or k141_142_300 or k141_143_43 or k141_48_83 or k141_61_31 or k141_79_131 or k141_79_29
   MetaNetX MNXR99168

5. Fatty-acid--CoA ligase
   ATP + CoA + Vaccenic acid -> AMP + Diphosphate + Vaccenyl coenzyme A  (cytosol)
   Genes: k141_142_300 or k141_79_29
   MetaNetX MNXR99170

6. Linoleic acid:CoA ligase (AMP-forming), EC 6.2.1.3
   ATP + CoA + Linoleic acid (all cis C18:2) n-6 -> AMP + Linoleic coenzyme A + Diphosphate  (cytosol)
   Genes: k141_142_300 or k141_48_83 or k141_61_31 or k141_79_131
   Rhea 33651, 33652; MetaNetX MNXR99175

7. Fatty-acid--CoA ligase (octanoate), EC 6.2.1.3
   ATP + CoA + Octanoate (n-C8:0) -> AMP + Octanoyl-CoA (n-C8:0CoA) + Diphosphate  (cytosol)
   Genes: k141_142_300 or k141_143_43 or k141_48_83 or k141_61_31 or k141_79_131
   Rhea 33631, 33632; MetaNetX MNXR99205

Subsystem: Fatty acid activation